Porphyrin and chlorophyll metabolism in Enorma massiliensis (metagenomic species pangenome msp_0562)
Subsystem of Gut microbiome atlas model msp_0562, a genome-scale metabolic model of Enorma massiliensis (metagenomic species pangenome msp_0562). It holds 13 reactions.
The model file names no subsystems; reactions are grouped by the subsystem or pathway that their identifiers have in BiGG, VMH, KEGG or MetaCyc, so a group may be only a fragment of its pathway.

- 2 5-Aminolevulinate → 2 H2O + H+ + Porphobilinogen in the cytosol. 5-Aminolevulinate hydro-lyase(adding 5-aminolevulinate and (EC 4.2.1.24), no gene assigned.
- H2O + 4 Porphobilinogen → 4 NH3 + Hydroxymethylbilane in the cytosol. Porphobilinogen ammonia-lyase (polymerizing) (EC 2.5.1.61, 4.3.1.8), no gene assigned.
- Hydroxymethylbilane ⇌ H2O + UroporphyrinogenIII in the cytosol. Hydroxymethylbilane hydro-lyase(cyclizing) (EC 4.2.1.75), no gene assigned.
- 4 H+ + UroporphyrinogenIII ⇌ 4 CO2 + CoproporphyrinogenIII in the cytosol. Uroporphyrinogen-III carboxy-lyase (EC 4.1.1.37), no gene assigned.
- O2 + 2 H+ + CoproporphyrinogenIII → 2 H2O + 2 CO2 + ProtoporphyrinogenIX in the cytosol. Coproporphyrinogen:oxygen oxidoreductase(decarboxylating) (EC 1.3.3.3), no gene assigned.
- 2 S-Adenosyl-L-methionine + CoproporphyrinogenIII ⇌ 2 CO2 + 2 L-Methionine + ProtoporphyrinogenIX + 2 5'-Deoxyadenosine in the cytosol. coproporphyrinogen-III:S-adenosyl-L-methionine (EC 1.3.99.22), no gene assigned.
- Nicotinate ribonucleotide + Dimethylbenzimidazole ⇌ H+ + Niacin + alpha-Ribazole 5'-phosphate in the cytosol. Nicotinate-nucleotide:dimethylbenzimidazole (EC 2.4.2.21), no gene assigned.
- 4 H+ + UroporphyrinogenI ⇌ 4 CO2 + CoproporphyrinogenI in the cytosol. Uroporphyrinogen I carboxy-lyase (EC 4.1.1.37), no gene assigned.
- S-Adenosyl-L-methionine + Precorrin 4 ⇌ S-Adenosyl-homocysteine + H+ + Precorrin 5 in the cytosol. S-adenosyl-L-methionine:precorrin-4 C11 methyltransferase (EC 2.1.1.133), no gene assigned.
- S-Adenosyl-L-methionine + Cobalt-precorrin 4 ⇌ S-Adenosyl-homocysteine + Cobalt-precorrin 5 in the cytosol. cobalt-precorrin-4 methyltransferase (EC 2.1.1.133), no gene assigned.
- 4 H2O + 4 ATP + 4 L-Glutamine + Adenosyl cobyrinate diamide ⇌ 4 ADP + 4 Phosphate + 4 L-Glutamate + 4 H+ + Adenosylcobyric acid in the cytosol. adenosylcobyric acid synthase (glutamine-hydrolysing) (EC 6.3.5.10), no gene assigned.
- ATP + L-Glutamate + H+ + tRNA-Glu → PPi + AMP + L-Glutamyl-tRNA-Glu in the cytosol. L-Glutamate:tRNA(Glu) ligase (AMP-forming) (EC 6.1.1.17, 6.1.1.24), no gene assigned.
- Cobalt-precorrin 2 → 2 H+ + Co2+ + Sirohydrochlorin in the cytosol. sirohydrochlorin cobalt-lyase (EC 4.99.1.3), no gene assigned.